One subsystem of 525284.18 (emmamglass/bacterialvaginosis_interactions), a genome-scale metabolic model of Gardnerella vaginalis ATCC 14019: 12 reactions and 11 genes.
The model file names no subsystems; reactions are grouped by the subsystem or pathway that their identifiers have in BiGG, VMH, KEGG or MetaCyc, so a group may be only a fragment of its pathway.
Gene identifiers with a prefix, such as acel:acsn021_26320, appear to be sequence matches in KEGG and can belong to other species.

1. chitobiose N-acetylglucosaminohydrolase, EC 3.2.1.52
   Chitobiose + H2O <=> 2 N-Acetyl-beta-D-glucosamine  (cytosol)
   Genes: acel:acsn021_26320 or vig:BKP57_05100 or gdj:Gdia_1396

2. Udp-4-Deoxy-4-Formamido-L-Arabinose:Undecaprenyl-Phosphate 4-Deoxy-4-Formamido-L-Arabinosyltransferase, EC 2.4.2.-, 2.7.8.30
   UDP-L-Ara4FN + H+ + Undecaprenylphosphate <=> Undecaprenyl phosphate alpha-L-Ara4FN + UDP  (cytosol)
   Genes: pmai:CF386_10915

3. N-Acetyl-D-glucosamine 6-phosphate 2-epimerase, EC 5.1.3.9
   N-Acetyl-D-glucosamine 6-phosphate <=> N-Acetylmannosamine 6-phosphate  (cytosol)
   Genes: gvg:HMPREF0421_20175

4. UDP-N-acetylmuramate:NADP+ oxidoreductase, EC 1.1.1.158, 1.3.1.98
   NADP + UDP-MurNAc <=> NADPH + H+ + UDP-N-acetylglucosamine enolpyruvate  (cytosol)
   Genes: gvg:HMPREF0421_21297

5. UDP-N-acetylmuramate:NADP+ oxidoreductase, EC 1.1.1.158, 1.3.1.98
   UDP-MurNAc + NAD <=> NADH + H+ + UDP-N-acetylglucosamine enolpyruvate  (cytosol)
   Genes: gvg:HMPREF0421_21297

6. N-Acetyl-D-glucosamine-6-phosphate amidohydrolase, EC 3.5.1.25
   H2O + N-Acetyl-D-glucosamine 6-phosphate <=> Acetate + D-Glucosamine phosphate  (cytosol)
   Genes: gvg:HMPREF0421_20182

7. Phosphoglucosamine Mutase, EC 5.4.2.10
   D-Glucosamine phosphate <=> D-Glucosamine1-phosphate  (cytosol)
   Genes: gvg:HMPREF0421_20430

8. Glucosamine-1-Phosphate N-Acetyltransferase, EC 2.3.1.157
   Acetyl-CoA + D-Glucosamine1-phosphate => CoA + H+ + N-Acetyl-D-glucosamine1-phosphate  (cytosol)
   Genes: gvg:HMPREF0421_20975

9. Udp-N-Acetylglucosamine Diphosphorylase, EC 2.7.7.23
   N-Acetyl-D-glucosamine1-phosphate + UTP <=> PPi + UDP-N-acetylglucosamine  (cytosol)
   Genes: gvg:HMPREF0421_20975

10. Phosphoenolpyruvate:Udp-N-Acetyl-D-Glucosamine 1-Carboxyvinyl-Transferase, EC 2.5.1.7
   UDP-N-acetylglucosamine + Phosphoenolpyruvate => UDP-N-acetylglucosamine enolpyruvate + Phosphate  (cytosol)
   Genes: gvh:HMPREF9231_1225

11. UDP-N-acetyl-D-glucosamine 2-epimerase, EC 5.1.3.14
   UDP-N-acetylglucosamine <=> UDP-N-acetyl-D-mannosamine  (cytosol)

12. D-Glucosamine-6-Phosphate Aminohydrolase (Ketol Isomerizing), EC 3.5.99.6
   H2O + D-Glucosamine phosphate <=> NH3 + 6-O-phosphonato-beta-D-fructofuranose  (cytosol)
   Genes: gvh:HMPREF9231_0060

Genes: acel:acsn021_26320, vig:BKP57_05100, gdj:Gdia_1396, gvh:HMPREF9231_1225, gvg:HMPREF0421_20430, gvg:HMPREF0421_20975, pmai:CF386_10915, gvg:HMPREF0421_20175, gvg:HMPREF0421_21297, gvh:HMPREF9231_0060, gvg:HMPREF0421_20182

Subsystem: Amino sugar and nucleotide sugar metabolism